AGORA2 Blautia producta DSM 2950: Fatty acid synthesis
Organism: Blautia producta DSM 2950
97 reactions and 19 genes.

1. 3-oxoacyl-[acyl-carrier-protein] synthase (n-C10:0), EC 2.3.1.41
   H+ + Malonyl-[acyl-carrier protein] + Octanoyl-ACP (n-C8:0ACP) => 3-Oxodecanoyl-[acyl-carrier protein] + acyl carrier protein + CO2  (cytosol)
   Genes: g.29565.CDS.1563 and (g.29565.CDS.293 or g.29565.CDS.4173)

2. 3-oxoacyl-[acyl-carrier-protein] reductase (n-C10:0), EC 1.1.1.100
   3-Oxodecanoyl-[acyl-carrier protein] + H+ + NADPH <=> (R)-3-Hydroxydecanoyl-[acyl-carrier protein] + NADP+  (cytosol)
   Genes: g.29565.CDS.4296 or g.29565.CDS.4505 or g.29565.CDS.5465 or g.29565.CDS.5552 or g.29565.CDS.5031 or g.29565.CDS.1675 or g.29565.CDS.4562 or g.29565.CDS.77 or g.29565.CDS.137 or g.29565.CDS.5463 or g.29565.CDS.4021

3. 10-methyl-undecanoyl-ACPmalonyl-[acyl-carrier-protein] C-acyltransferase (decarboxylating), EC 2.3.1.41
   10-methyl-undecanoyl-ACP + H+ + Malonyl-[acyl-carrier protein] => 12-methyl-3-oxo-tridecanoyl-ACP + acyl carrier protein + CO2  (cytosol)
   Genes: g.29565.CDS.1563 and (g.29565.CDS.293 or g.29565.CDS.4173)

4. 12-methyl-3-oxo-tridecanoyl-ACPNADP+ oxidoreductase, EC 1.1.1.100
   12-methyl-3-oxo-tridecanoyl-ACP + H+ + NADPH <=> 12-methyl-3-hydroxy-tridecanoyl-ACP + NADP+  (cytosol)
   Genes: g.29565.CDS.4296 or g.29565.CDS.4505 or g.29565.CDS.5465 or g.29565.CDS.5552 or g.29565.CDS.5031 or g.29565.CDS.1675 or g.29565.CDS.4562 or g.29565.CDS.77 or g.29565.CDS.137 or g.29565.CDS.5463 or g.29565.CDS.4021

5. 3-oxoacyl-[acyl-carrier-protein] synthase (n-C12:0), EC 2.3.1.41
   Decanoyl-ACP (n-C10:0ACP) + H+ + Malonyl-[acyl-carrier protein] => 3-Oxododecanoyl-[acyl-carrier protein] + acyl carrier protein + CO2  (cytosol)
   Genes: g.29565.CDS.1563 and (g.29565.CDS.293 or g.29565.CDS.4173)

6. 3-oxoacyl-[acyl-carrier-protein] reductase (n-C12:0), EC 1.1.1.100
   3-Oxododecanoyl-[acyl-carrier protein] + H+ + NADPH <=> (R)-3-Hydroxydodecanoyl-[acyl-carrier protein] + NADP+  (cytosol)
   Genes: g.29565.CDS.4296 or g.29565.CDS.4505 or g.29565.CDS.5465 or g.29565.CDS.5552 or g.29565.CDS.5031 or g.29565.CDS.1675 or g.29565.CDS.4562 or g.29565.CDS.77 or g.29565.CDS.137 or g.29565.CDS.5463 or g.29565.CDS.4021

7. 12-methyl-tridecanoyl-ACPmalonyl-[acyl-carrier-protein] C-acyltransferase (decarboxylating), EC 2.3.1.41
   12-methyl-tridecanoyl-ACP + H+ + Malonyl-[acyl-carrier protein] => 14-methyl-3-oxo-pentadecanoyl-ACP + acyl carrier protein + CO2  (cytosol)
   Genes: g.29565.CDS.1563 and (g.29565.CDS.293 or g.29565.CDS.4173)

8. 14-methyl-3-oxo-pentadecanoyl-ACPNADP+ oxidoreductase, EC 1.1.1.100
   14-methyl-3-oxo-pentadecanoyl-ACP + H+ + NADPH <=> 14-methyl-3-hydroxy-pentadecanoyl-ACP + NADP+  (cytosol)
   Genes: g.29565.CDS.4296 or g.29565.CDS.4505 or g.29565.CDS.5465 or g.29565.CDS.5552 or g.29565.CDS.5031 or g.29565.CDS.1675 or g.29565.CDS.4562 or g.29565.CDS.77 or g.29565.CDS.137 or g.29565.CDS.5463 or g.29565.CDS.4021

9. 3-oxoacyl-[acyl-carrier-protein] synthase (n-C14:0), EC 2.3.1.41
   Dodecanoyl-ACP (n-C12:0ACP) + H+ + Malonyl-[acyl-carrier protein] => 3-Oxotetradecanoyl-[acyl-carrier protein] + acyl carrier protein + CO2  (cytosol)
   Genes: g.29565.CDS.1563 and (g.29565.CDS.293 or g.29565.CDS.4173)

10. 3-oxoacyl-[acyl-carrier-protein] reductase (n-C14:0), EC 1.1.1.100
   3-Oxotetradecanoyl-[acyl-carrier protein] + H+ + NADPH <=> (R)-3-Hydroxytetradecanoyl-[acyl-carrier protein] + NADP+  (cytosol)
   Genes: g.29565.CDS.4296 or g.29565.CDS.4505 or g.29565.CDS.5465 or g.29565.CDS.5552 or g.29565.CDS.5031 or g.29565.CDS.1675 or g.29565.CDS.4562 or g.29565.CDS.77 or g.29565.CDS.137 or g.29565.CDS.5463 or g.29565.CDS.4021

11. 3-oxoacyl-[acyl-carrier-protein] synthase (n-C16:0), EC 2.3.1.41
   H+ + Malonyl-[acyl-carrier protein] + Myristoyl-ACP (n-C14:0ACP) => 3-Oxohexadecanoyl-[acyl-carrier protein] + acyl carrier protein + CO2  (cytosol)
   Genes: g.29565.CDS.1563 and (g.29565.CDS.293 or g.29565.CDS.4173)

12. 3-oxoacyl-[acyl-carrier-protein] reductase (n-C16:0), EC 1.1.1.100
   3-Oxohexadecanoyl-[acyl-carrier protein] + H+ + NADPH <=> R-3-hydroxypalmitoyl-[acyl-carrier protein] + NADP+  (cytosol)
   Genes: g.29565.CDS.4296 or g.29565.CDS.4505 or g.29565.CDS.5465 or g.29565.CDS.5552 or g.29565.CDS.5031 or g.29565.CDS.1675 or g.29565.CDS.4562 or g.29565.CDS.77 or g.29565.CDS.137 or g.29565.CDS.5463 or g.29565.CDS.4021

13. 3-oxoacyl-[acyl-carrier-protein] synthase (n-C18:0), EC 2.3.1.41
   H+ + Malonyl-[acyl-carrier protein] + Palmitoyl-ACP (n-C16:0ACP) => 3-Oxooctadecanoyl-[acyl-carrier protein] + acyl carrier protein + CO2  (cytosol)
   Genes: g.29565.CDS.1563 and (g.29565.CDS.293 or g.29565.CDS.4173)

14. 3-oxoacyl-[acyl-carrier-protein] reductase (n-C18:0), EC 1.1.1.100
   3-Oxooctadecanoyl-[acyl-carrier protein] + H+ + NADPH <=> (R)-3-Hydroxyoctadecanoyl-[acyl-carrier protein] + NADP+  (cytosol)
   Genes: g.29565.CDS.4296 or g.29565.CDS.4505 or g.29565.CDS.5465 or g.29565.CDS.5552 or g.29565.CDS.5031 or g.29565.CDS.1675 or g.29565.CDS.4562 or g.29565.CDS.77 or g.29565.CDS.137 or g.29565.CDS.5463 or g.29565.CDS.4021

15. 2-methylpropionyl-ACPmalonyl-[acyl-carrier-protein] C-acyltransferase (decarboxylating), EC 2.3.1.41
   2-methylpropionyl-ACP,isobutyryl-ACP + H+ + Malonyl-[acyl-carrier protein] => 4-methyl-3-oxo-pentanoyl-ACP + acyl carrier protein + CO2  (cytosol)
   Genes: g.29565.CDS.1563 and (g.29565.CDS.293 or g.29565.CDS.4173)

16. 4-methyl-3-oxo-pentanoyl-ACPNADP+ oxidoreductase, EC 1.1.1.100
   4-methyl-3-oxo-pentanoyl-ACP + H+ + NADPH <=> 4-methyl-3-hydroxy-pentanoyl-ACP + NADP+  (cytosol)
   Genes: g.29565.CDS.4296 or g.29565.CDS.4505 or g.29565.CDS.5465 or g.29565.CDS.5552 or g.29565.CDS.5031 or g.29565.CDS.1675 or g.29565.CDS.4562 or g.29565.CDS.77 or g.29565.CDS.137 or g.29565.CDS.5463 or g.29565.CDS.4021

17. 3-methylbutanoyl-ACPmalonyl-[acyl-carrier-protein] C-acyltransferase (decarboxylating), EC 2.3.1.41
   3-methylbutanoyl-ACP,isovaleryl-ACP + H+ + Malonyl-[acyl-carrier protein] => 5-methyl-3-oxo-hexanoyl-ACP + acyl carrier protein + CO2  (cytosol)
   Genes: g.29565.CDS.1563 and (g.29565.CDS.293 or g.29565.CDS.4173)

18. 5-methyl-3-oxo-hexanoyl-ACPNADP+ oxidoreductase, EC 1.1.1.100
   5-methyl-3-oxo-hexanoyl-ACP + H+ + NADPH <=> 5-methyl-3-hydroxy-hexanoyl-ACP + NADP+  (cytosol)
   Genes: g.29565.CDS.4296 or g.29565.CDS.4505 or g.29565.CDS.5465 or g.29565.CDS.5552 or g.29565.CDS.5031 or g.29565.CDS.1675 or g.29565.CDS.4562 or g.29565.CDS.77 or g.29565.CDS.137 or g.29565.CDS.5463 or g.29565.CDS.4021

19. 5-methyl-3-hydroxy-hexanoyl-ACP hydro-lyase, EC 4.2.1.59
   5-methyl-3-hydroxy-hexanoyl-ACP => 5-methyl-trans-hex-2-enoyl-ACP + H2O  (cytosol)

20. 5-methyl-trans-hex-2-enoyl-ACPNAD+ oxidoreductase (A-specific), EC 1.3.1.9
   5-methyl-trans-hex-2-enoyl-ACP + H+ + NADH => 5-methyl-hexanoyl-ACP + NAD+  (cytosol)

21. 5-methyl-hexanoyl-ACPmalonyl-[acyl-carrier-protein] C-acyltransferase (decarboxylating), EC 2.3.1.41
   5-methyl-hexanoyl-ACP + H+ + Malonyl-[acyl-carrier protein] => 7-methyl-3-oxo-octanoyl-ACP + acyl carrier protein + CO2  (cytosol)
   Genes: g.29565.CDS.1563 and (g.29565.CDS.293 or g.29565.CDS.4173)

22. 7-methyl-3-oxo-octanoyl-ACPNADP+ oxidoreductase, EC 1.1.1.100
   7-methyl-3-oxo-octanoyl-ACP + H+ + NADPH <=> 7-methyl-3-hydroxy-octanoyl-ACP + NADP+  (cytosol)
   Genes: g.29565.CDS.4296 or g.29565.CDS.4505 or g.29565.CDS.5465 or g.29565.CDS.5552 or g.29565.CDS.5031 or g.29565.CDS.1675 or g.29565.CDS.4562 or g.29565.CDS.77 or g.29565.CDS.137 or g.29565.CDS.5463 or g.29565.CDS.4021

23. 7-methyl-3-hydroxy-octanoyl-ACP hydro-lyase, EC 4.2.1.59
   7-methyl-3-hydroxy-octanoyl-ACP => 7-methyl-trans-oct-2-enoyl-ACP + H2O  (cytosol)

24. 7-methyl-trans-oct-2-enoyl-ACPNAD+ oxidoreductase (A-specific), EC 1.3.1.9
   7-methyl-trans-oct-2-enoyl-ACP + H+ + NADH => 7-methyl-octanoyl-ACP + NAD+  (cytosol)

25. 7-methyl-octanoyl-ACPmalonyl-[acyl-carrier-protein] C-acyltransferase (decarboxylating), EC 2.3.1.41
   7-methyl-octanoyl-ACP + H+ + Malonyl-[acyl-carrier protein] => 9-methyl-3-oxo-decanoyl-ACP + acyl carrier protein + CO2  (cytosol)
   Genes: g.29565.CDS.1563 and (g.29565.CDS.293 or g.29565.CDS.4173)

26. 9-methyl-3-oxo-decanoyl-ACPNADP+ oxidoreductase, EC 1.1.1.100
   9-methyl-3-oxo-decanoyl-ACP + H+ + NADPH <=> 9-methyl-3-hydroxy-decanoyl-ACP + NADP+  (cytosol)
   Genes: g.29565.CDS.4296 or g.29565.CDS.4505 or g.29565.CDS.5465 or g.29565.CDS.5552 or g.29565.CDS.5031 or g.29565.CDS.1675 or g.29565.CDS.4562 or g.29565.CDS.77 or g.29565.CDS.137 or g.29565.CDS.5463 or g.29565.CDS.4021

27. 9-methyl-3-hydroxy-decanoyl-ACP hydro-lyase, EC 4.2.1.59
   9-methyl-3-hydroxy-decanoyl-ACP => 9-methyl-trans-dec-2-enoyl-ACP + H2O  (cytosol)

28. 9mtdec2eACP[c][e]:nad[c]P+ oxidoreductase (A-specific, EC 1.3.1.10
   9-methyl-trans-dec-2-enoyl-ACP + H+ + NADPH => 9-methyl-decanoyl-ACP + NADP+  (cytosol)

29. 9-methyl-decanoyl-ACPmalonyl-[acyl-carrier-protein] C-acyltransferase (decarboxylating), EC 2.3.1.41
   9-methyl-decanoyl-ACP + H+ + Malonyl-[acyl-carrier protein] => 11-methyl-3-oxo-dodecanoyl-ACP + acyl carrier protein + CO2  (cytosol)
   Genes: g.29565.CDS.1563 and (g.29565.CDS.293 or g.29565.CDS.4173)

30. 11-methyl-3-oxo-dodecanoyl-ACPNADP+ oxidoreductase, EC 1.1.1.100
   11-methyl-3-oxo-dodecanoyl-ACP + H+ + NADPH <=> 11-methyl-3-hydroxy-dodecanoyl-ACP + NADP+  (cytosol)
   Genes: g.29565.CDS.4296 or g.29565.CDS.4505 or g.29565.CDS.5465 or g.29565.CDS.5552 or g.29565.CDS.5031 or g.29565.CDS.1675 or g.29565.CDS.4562 or g.29565.CDS.77 or g.29565.CDS.137 or g.29565.CDS.5463 or g.29565.CDS.4021

31. 11-methyl-3-hydroxy-dodecanoyl-ACP hydro-lyase, EC 4.2.1.59
   11-methyl-3-hydroxy-dodecanoyl-ACP => 11-methyl-trans-dodec-2-enoyl-ACP + H2O  (cytosol)

32. 11-methyl-trans-dodec-2-enoyl-ACPNAD+ oxidoreductase (A-specific), EC 1.3.1.9
   11-methyl-trans-dodec-2-enoyl-ACP + H+ + NADH => 11-methyl-dodecanoyl-ACP + NAD+  (cytosol)

33. 11-methyl-dodecanoyl-ACPmalonyl-[acyl-carrier-protein] C-acyltransferase (decarboxylating), EC 2.3.1.41
   11-methyl-dodecanoyl-ACP + H+ + Malonyl-[acyl-carrier protein] => 13-methyl-3-oxo-tetra-decanoyl-ACP + acyl carrier protein + CO2  (cytosol)
   Genes: g.29565.CDS.1563 and (g.29565.CDS.293 or g.29565.CDS.4173)

34. 13-methyl-3-oxo-tetra-decanoyl-ACPNADP+ oxidoreductase, EC 1.1.1.100
   13-methyl-3-oxo-tetra-decanoyl-ACP + H+ + NADPH <=> 13-methyl-3-hydroxy-tetra-decanoyl-ACP + NADP+  (cytosol)
   Genes: g.29565.CDS.4296 or g.29565.CDS.4505 or g.29565.CDS.5465 or g.29565.CDS.5552 or g.29565.CDS.5031 or g.29565.CDS.1675 or g.29565.CDS.4562 or g.29565.CDS.77 or g.29565.CDS.137 or g.29565.CDS.5463 or g.29565.CDS.4021

35. 13-methyl-3-hydroxy-tetra-decanoyl-ACP hydro-lyase, EC 4.2.1.59
   13-methyl-3-hydroxy-tetra-decanoyl-ACP => 13-methyl-trans-tetra-dec-2-enoyl-ACP + H2O  (cytosol)

36. 13-methyl-trans-tetra-dec-2-enoyl-ACPNAD+ oxidoreductase (A-specific), EC 1.3.1.9
   13-methyl-trans-tetra-dec-2-enoyl-ACP + H+ + NADH => 13-methyl-tetra-decanoyl-ACP + NAD+  (cytosol)

37. 13-methyl-tetra-decanoyl-ACPmalonyl-[acyl-carrier-protein] C-acyltransferase (decarboxylating), EC 2.3.1.41
   13-methyl-tetra-decanoyl-ACP + H+ + Malonyl-[acyl-carrier protein] => 15-methyl-3-oxo-hexa-decanoyl-ACP + acyl carrier protein + CO2  (cytosol)
   Genes: g.29565.CDS.1563 and (g.29565.CDS.293 or g.29565.CDS.4173)

38. 15-methyl-3-oxo-hexa-decanoyl-ACPNADP+ oxidoreductase, EC 1.1.1.100
   15-methyl-3-oxo-hexa-decanoyl-ACP + H+ + NADPH <=> 15-methyl-3-hydroxy-hexa-decanoyl-ACP + NADP+  (cytosol)
   Genes: g.29565.CDS.4296 or g.29565.CDS.4505 or g.29565.CDS.5465 or g.29565.CDS.5552 or g.29565.CDS.5031 or g.29565.CDS.1675 or g.29565.CDS.4562 or g.29565.CDS.77 or g.29565.CDS.137 or g.29565.CDS.5463 or g.29565.CDS.4021

39. 15-methyl-3-hydroxy-hexa-decanoyl-ACP hydro-lyase, EC 4.2.1.59
   15-methyl-3-hydroxy-hexa-decanoyl-ACP => 15-methyl-trans-hexa-dec-2-enoyl-ACP + H2O  (cytosol)

40. 15-methyl-trans-hexa-dec-2-enoyl-ACPNAD+ oxidoreductase (A-specific), EC 1.3.1.9
   15-methyl-trans-hexa-dec-2-enoyl-ACP + H+ + NADH => 15-methyl-hexa-decanoyl-ACP + NAD+  (cytosol)

41. 4-methyl-3-oxo-hexanoyl-ACPmalonyl-[acyl-carrier-protein] C-acyltransferase (decarboxylating), EC 2.3.1.41
   2-methylbutanoyl-ACP,2-methylbutyryl-ACP + H+ + Malonyl-[acyl-carrier protein] => 4-methyl-3-oxo-hexanoyl-ACP + acyl carrier protein + CO2  (cytosol)
   Genes: g.29565.CDS.1563 and (g.29565.CDS.293 or g.29565.CDS.4173)

42. 4-methyl-3-oxo-hexanoyl-ACPNADP+ oxidoreductase, EC 1.1.1.100
   4-methyl-3-oxo-hexanoyl-ACP + H+ + NADPH <=> 4-methyl-3-hydroxy-hexanoyl-ACP + NADP+  (cytosol)
   Genes: g.29565.CDS.4296 or g.29565.CDS.4505 or g.29565.CDS.5465 or g.29565.CDS.5552 or g.29565.CDS.5031 or g.29565.CDS.1675 or g.29565.CDS.4562 or g.29565.CDS.77 or g.29565.CDS.137 or g.29565.CDS.5463 or g.29565.CDS.4021

43. 4-methyl-3-hydroxy-hexanoyl-ACP hydro-lyase, EC 4.2.1.59
   4-methyl-3-hydroxy-hexanoyl-ACP => 4-methyl-trans-hex-2-enoyl-ACP + H2O  (cytosol)

44. 4-methyl-trans-hex-2-enoyl-ACPNAD+ oxidoreductase (A-specific), EC 1.3.1.9
   4-methyl-trans-hex-2-enoyl-ACP + H+ + NADH => 4-methyl-hexanoyl-ACP + NAD+  (cytosol)

45. 4-methyl-hexanoyl-ACPmalonyl-[acyl-carrier-protein] C-acyltransferase (decarboxylating), EC 2.3.1.41
   4-methyl-hexanoyl-ACP + H+ + Malonyl-[acyl-carrier protein] => 6-methyl-3-oxo-octanoyl-ACP + acyl carrier protein + CO2  (cytosol)
   Genes: g.29565.CDS.1563 and (g.29565.CDS.293 or g.29565.CDS.4173)

46. 6-methyl-3-oxo-octanoyl-ACPNADP+ oxidoreductase, EC 1.1.1.100
   6-methyl-3-oxo-octanoyl-ACP + H+ + NADPH <=> 6-methyl-3-hydroxy-octanoyl-ACP + NADP+  (cytosol)
   Genes: g.29565.CDS.4296 or g.29565.CDS.4505 or g.29565.CDS.5465 or g.29565.CDS.5552 or g.29565.CDS.5031 or g.29565.CDS.1675 or g.29565.CDS.4562 or g.29565.CDS.77 or g.29565.CDS.137 or g.29565.CDS.5463 or g.29565.CDS.4021

47. 6-methyl-3-hydroxy-octanoyl-ACP hydro-lyase, EC 4.2.1.59
   6-methyl-3-hydroxy-octanoyl-ACP => 6-methyl-trans-oct-2-enoyl-ACP + H2O  (cytosol)

48. 6-methyl-trans-oct-2-enoyl-ACPNAD+ oxidoreductase (A-specific), EC 1.3.1.9
   6-methyl-trans-oct-2-enoyl-ACP + H+ + NADH => 6-methyl-octanoyl-ACP + NAD+  (cytosol)

49. 6-methyl-octanoyl-ACPmalonyl-[acyl-carrier-protein] C-acyltransferase (decarboxylating), EC 2.3.1.41
   6-methyl-octanoyl-ACP + H+ + Malonyl-[acyl-carrier protein] => 8-methyl-3-oxo-decanoyl-ACP + acyl carrier protein + CO2  (cytosol)
   Genes: g.29565.CDS.1563 and (g.29565.CDS.293 or g.29565.CDS.4173)

50. 8-methyl-3-oxo-decanoyl-ACPNADP+ oxidoreductase, EC 1.1.1.100
   8-methyl-3-oxo-decanoyl-ACP + H+ + NADPH <=> 8-methyl-3-hydroxy-decanoyl-ACP + NADP+  (cytosol)
   Genes: g.29565.CDS.4296 or g.29565.CDS.4505 or g.29565.CDS.5465 or g.29565.CDS.5552 or g.29565.CDS.5031 or g.29565.CDS.1675 or g.29565.CDS.4562 or g.29565.CDS.77 or g.29565.CDS.137 or g.29565.CDS.5463 or g.29565.CDS.4021

51. 8-methyl-3-hydroxy-decanoyl-ACP hydro-lyase, EC 4.2.1.59
   8-methyl-3-hydroxy-decanoyl-ACP => 8-methyl-trans-dec-2-enoyl-ACP + H2O  (cytosol)

52. 8-methyl-trans-dec-2-enoyl-ACPNAD+ oxidoreductase (A-specific), EC 1.3.1.9
   8-methyl-trans-dec-2-enoyl-ACP + H+ + NADH => 8-methyl-decanoyl-ACP + NAD+  (cytosol)

53. 8-methyl-decanoyl-ACPmalonyl-[acyl-carrier-protein] C-acyltransferase (decarboxylating), EC 2.3.1.41
   8-methyl-decanoyl-ACP + H+ + Malonyl-[acyl-carrier protein] => 10-methyl-3-oxo-dodecanoyl-ACP + acyl carrier protein + CO2  (cytosol)
   Genes: g.29565.CDS.1563 and (g.29565.CDS.293 or g.29565.CDS.4173)

54. 10-methyl-3-oxo-dodecanoyl-ACPNADP+ oxidoreductase, EC 1.1.1.100
   10-methyl-3-oxo-dodecanoyl-ACP + H+ + NADPH <=> 10-methyl-3-hydroxy-dodecanoyl-ACP + NADP+  (cytosol)
   Genes: g.29565.CDS.4296 or g.29565.CDS.4505 or g.29565.CDS.5465 or g.29565.CDS.5552 or g.29565.CDS.5031 or g.29565.CDS.1675 or g.29565.CDS.4562 or g.29565.CDS.77 or g.29565.CDS.137 or g.29565.CDS.5463 or g.29565.CDS.4021

55. 10-methyl-3-hydroxy-dodecanoyl-ACP hydro-lyase, EC 4.2.1.59
   10-methyl-3-hydroxy-dodecanoyl-ACP => 10-methyl-trans-dodec-2-enoyl-ACP + H2O  (cytosol)

56. 10-methyl-trans-dodec-2-enoyl-ACPNAD+ oxidoreductase (A-specific), EC 1.3.1.9
   10-methyl-trans-dodec-2-enoyl-ACP + H+ + NADH => 10-methyl-dodecanoyl-ACP + NAD+  (cytosol)

57. 10-methyl-dodecanoyl-ACPmalonyl-[acyl-carrier-protein] C-acyltransferase (decarboxylating), EC 2.3.1.41
   10-methyl-dodecanoyl-ACP + H+ + Malonyl-[acyl-carrier protein] => 12-methyl-3-oxo-tetra-decanoyl-ACP + acyl carrier protein + CO2  (cytosol)
   Genes: g.29565.CDS.1563 and (g.29565.CDS.293 or g.29565.CDS.4173)

58. 12-methyl-3-oxo-tetra-decanoyl-ACPNADP+ oxidoreductase, EC 1.1.1.100
   12-methyl-3-oxo-tetra-decanoyl-ACP + H+ + NADPH <=> 12-methyl-3-hydroxy-tetra-decanoyl-ACP + NADP+  (cytosol)
   Genes: g.29565.CDS.4296 or g.29565.CDS.4505 or g.29565.CDS.5465 or g.29565.CDS.5552 or g.29565.CDS.5031 or g.29565.CDS.1675 or g.29565.CDS.4562 or g.29565.CDS.77 or g.29565.CDS.137 or g.29565.CDS.5463 or g.29565.CDS.4021

59. 12-methyl-3-hydroxy-tetra-decanoyl-ACP hydro-lyase, EC 4.2.1.59
   12-methyl-3-hydroxy-tetra-decanoyl-ACP => 12-methyl-trans-tetra-dec-2-enoyl-ACP + H2O  (cytosol)

60. 12-methyl-trans-tetra-dec-2-enoyl-ACPNAD+ oxidoreductase (A-specific), EC 1.3.1.9
   12-methyl-trans-tetra-dec-2-enoyl-ACP + H+ + NADH => 12-methyl-tetra-decanoyl-ACP + NAD+  (cytosol)

61. 12-methyl-tetra-decanoyl-ACPmalonyl-[acyl-carrier-protein] C-acyltransferase (decarboxylating), EC 2.3.1.41
   12-methyl-tetra-decanoyl-ACP + H+ + Malonyl-[acyl-carrier protein] => 14-methyl-3-oxo-hexa-decanoyl-ACP + acyl carrier protein + CO2  (cytosol)
   Genes: g.29565.CDS.1563 and (g.29565.CDS.293 or g.29565.CDS.4173)

62. 14-methyl-3-oxo-hexa-decanoyl-ACPNADP+ oxidoreductase, EC 1.1.1.100
   14-methyl-3-oxo-hexa-decanoyl-ACP + H+ + NADPH <=> 14-methyl-3-hydroxy-hexa-decanoyl-ACP + NADP+  (cytosol)
   Genes: g.29565.CDS.4296 or g.29565.CDS.4505 or g.29565.CDS.5465 or g.29565.CDS.5552 or g.29565.CDS.5031 or g.29565.CDS.1675 or g.29565.CDS.4562 or g.29565.CDS.77 or g.29565.CDS.137 or g.29565.CDS.5463 or g.29565.CDS.4021

63. 14-methyl-3-hydroxy-hexa-decanoyl-ACP hydro-lyase, EC 4.2.1.59
   14-methyl-3-hydroxy-hexa-decanoyl-ACP => 14-methyl-trans-hexa-dec-2-enoyl-ACP + H2O  (cytosol)

64. 14-methyl-trans-hexa-dec-2-enoyl-ACPNAD+ oxidoreductase (A-specific), EC 1.3.1.9
   14-methyl-trans-hexa-dec-2-enoyl-ACP + H+ + NADH => 14-methyl-hexa-decanoyl-ACP + NAD+  (cytosol)

65. 4-methyl-pentanoyl-ACPmalonyl-[acyl-carrier-protein] C-acyltransferase (decarboxylating), EC 2.3.1.41
   4-methyl-pentanoyl-ACP + H+ + Malonyl-[acyl-carrier protein] => 6-methyl-3-oxo-heptanoyl-ACP + acyl carrier protein + CO2  (cytosol)
   Genes: g.29565.CDS.1563 and (g.29565.CDS.293 or g.29565.CDS.4173)

66. 6-methyl-3-oxo-heptanoyl-ACPNADP+ oxidoreductase, EC 1.1.1.100
   6-methyl-3-oxo-heptanoyl-ACP + H+ + NADPH <=> 6-methyl-3-hydroxy-heptanoyl-ACP + NADP+  (cytosol)
   Genes: g.29565.CDS.4296 or g.29565.CDS.4505 or g.29565.CDS.5465 or g.29565.CDS.5552 or g.29565.CDS.5031 or g.29565.CDS.1675 or g.29565.CDS.4562 or g.29565.CDS.77 or g.29565.CDS.137 or g.29565.CDS.5463 or g.29565.CDS.4021

67. 3-oxoacyl-[acyl-carrier-protein] synthase (n-C6:0), EC 2.3.1.41
   Butyryl-ACP (n-C4:0ACP) + H+ + Malonyl-[acyl-carrier protein] => 3-Oxohexanoyl-[acyl-carrier protein] + acyl carrier protein + CO2  (cytosol)
   Genes: g.29565.CDS.1563 and (g.29565.CDS.293 or g.29565.CDS.4173)

68. 3-oxoacyl-[acyl-carrier-protein] reductase (n-C6:0), EC 1.1.1.100
   3-Oxohexanoyl-[acyl-carrier protein] + H+ + NADPH <=> (R)-3-Hydroxyhexanoyl-[acyl-carrier protein] + NADP+  (cytosol)
   Genes: g.29565.CDS.4296 or g.29565.CDS.4505 or g.29565.CDS.5465 or g.29565.CDS.5552 or g.29565.CDS.5031 or g.29565.CDS.1675 or g.29565.CDS.4562 or g.29565.CDS.77 or g.29565.CDS.137 or g.29565.CDS.5463 or g.29565.CDS.4021

69. 6-methyl-heptanoyl-ACPmalonyl-[acyl-carrier-protein] C-acyltransferase (decarboxylating), EC 2.3.1.41
   6-methyl-heptanoyl-ACP + H+ + Malonyl-[acyl-carrier protein] => 8-methyl-3-oxo-nonanoyl-ACP + acyl carrier protein + CO2  (cytosol)
   Genes: g.29565.CDS.1563 and (g.29565.CDS.293 or g.29565.CDS.4173)

70. 8-methyl-3-oxo-nonanoyl-ACPNADP+ oxidoreductase, EC 1.1.1.100
   8-methyl-3-oxo-nonanoyl-ACP + H+ + NADPH <=> 8-methyl-3-hydroxy-nonanoyl-ACP + NADP+  (cytosol)
   Genes: g.29565.CDS.4296 or g.29565.CDS.4505 or g.29565.CDS.5465 or g.29565.CDS.5552 or g.29565.CDS.5031 or g.29565.CDS.1675 or g.29565.CDS.4562 or g.29565.CDS.77 or g.29565.CDS.137 or g.29565.CDS.5463 or g.29565.CDS.4021

71. 3-oxoacyl-[acyl-carrier-protein] synthase (n-C8:0), EC 2.3.1.41
   H+ + Hexanoyl-ACP (n-C6:0ACP) + Malonyl-[acyl-carrier protein] => 3-Oxooctanoyl-[acyl-carrier protein] + acyl carrier protein + CO2  (cytosol)
   Genes: g.29565.CDS.1563 and (g.29565.CDS.293 or g.29565.CDS.4173)

72. 3-oxoacyl-[acyl-carrier-protein] reductase (n-C8:0), EC 1.1.1.100
   3-Oxooctanoyl-[acyl-carrier protein] + H+ + NADPH <=> (R)-3-Hydroxyoctanoyl-[acyl-carrier protein] + NADP+  (cytosol)
   Genes: g.29565.CDS.4296 or g.29565.CDS.4505 or g.29565.CDS.5465 or g.29565.CDS.5552 or g.29565.CDS.5031 or g.29565.CDS.1675 or g.29565.CDS.4562 or g.29565.CDS.77 or g.29565.CDS.137 or g.29565.CDS.5463 or g.29565.CDS.4021

73. 8-methyl-nonanoyl-ACPmalonyl-[acyl-carrier-protein] C-acyltransferase (decarboxylating), EC 2.3.1.41
   8-methyl-nonanoyl-ACP + H+ + Malonyl-[acyl-carrier protein] => 10-methyl-3-oxo-undecanoyl-ACP + acyl carrier protein + CO2  (cytosol)
   Genes: g.29565.CDS.1563 and (g.29565.CDS.293 or g.29565.CDS.4173)

74. 10-methyl-3-oxo-undecanoyl-ACPNADP+ oxidoreductase, EC 1.1.1.100
   10-methyl-3-oxo-undecanoyl-ACP + H+ + NADPH <=> 10-methyl-3-hydroxy-undecanoyl-ACP + NADP+  (cytosol)
   Genes: g.29565.CDS.4296 or g.29565.CDS.4505 or g.29565.CDS.5465 or g.29565.CDS.5552 or g.29565.CDS.5031 or g.29565.CDS.1675 or g.29565.CDS.4562 or g.29565.CDS.77 or g.29565.CDS.137 or g.29565.CDS.5463 or g.29565.CDS.4021

75. 3-hydroxyacyl-CoA ((R)-3-hydroxybutanoyl-CoA), EC 4.2.1.55
   (R)-3-hydroxybutanoyl-CoA(4-) <=> crotonoyl-CoA(4-) + H2O  (cytosol)
   Genes: g.29565.CDS.1805

76. fatty-acid--CoA ligase (tetradecanoate)
   ATP + CoA + tetradecanoate (n-C14:0) <=> AMP + Diphosphate + Tetradecanoyl-CoA (n-C14:0CoA)  (cytosol)
   Genes: g.29565.CDS.3334 or g.29565.CDS.5921 or g.29565.CDS.3707

77. C160 Fatty Acid Activation, EC 6.2.1.3
   ATP + CoA + Hexadecanoate (n-C16:0) => AMP + Palmitoyl-CoA (n-C16:0CoA) + Diphosphate  (cytosol)
   Genes: g.29565.CDS.3334 or g.29565.CDS.5921 or g.29565.CDS.3707

78. Fatty-Acid- Coenzyme A Ligase (Hexadecenoate)
   ATP + CoA + Hexadecenoate (n-C16:1) <=> AMP + Hexadecenoyl-CoA (n-C16:1CoA) + Diphosphate  (cytosol)
   Genes: g.29565.CDS.3334 or g.29565.CDS.5921 or g.29565.CDS.3707

79. C180 Fatty Acid Activation, EC 6.2.1.3
   ATP + CoA + octadecanoate (n-C18:0) => AMP + Diphosphate + Stearoyl-CoA (n-C18:0CoA)  (cytosol)
   Genes: g.29565.CDS.3334 or g.29565.CDS.5921 or g.29565.CDS.3707

80. C181 Fatty Acid Activation, EC 6.2.1.3
   ATP + CoA + octadecenoate (n-C18:1) => AMP + Octadecenoyl-CoA (n-C18:1CoA) + Diphosphate  (cytosol)
   Genes: g.29565.CDS.3334 or g.29565.CDS.5921 or g.29565.CDS.3707

81. fatty-acid--CoA ligase (ANTEISO15), EC 6.2.1.3
   ATP + CoA + Fatty acid (Anteiso-C15:0) <=> fa4coa,Anteiso-C15:0 CoA Anteisopentadecanoyl-CoA + AMP + Diphosphate  (cytosol)
   Genes: g.29565.CDS.3334 or g.29565.CDS.5921 or g.29565.CDS.3707

82. fatty-acid--CoA ligase (ANTEISO17), EC 6.2.1.3
   ATP + CoA + Fatty acid (Anteiso-C17:0) <=> fa12coa,Anteiso-C17:0 CoA Anteisoheptadecanoyl-CoA + AMP + Diphosphate  (cytosol)
   Genes: g.29565.CDS.3334 or g.29565.CDS.5921 or g.29565.CDS.3707

83. fatty-acid--CoA ligase (ISO14), EC 6.2.1.3
   ATP + CoA + Fatty acid (Iso-C14:0) <=> AMP + fa1coa,Iso-C14:0 CoA Isotetradecanoyl-CoA + Diphosphate  (cytosol)
   Genes: g.29565.CDS.3334 or g.29565.CDS.5921 or g.29565.CDS.3707

84. fatty-acid--CoA ligase (ISO15), EC 6.2.1.3
   ATP + CoA + Fatty acid (Iso-C15:0) <=> AMP + fa3coa,Iso-C15:0 CoA Isopentadecanoyl-CoA + Diphosphate  (cytosol)
   Genes: g.29565.CDS.3334 or g.29565.CDS.5921 or g.29565.CDS.3707

85. fatty-acid--CoA ligase (ISO16), EC 6.2.1.3
   ATP + CoA + Fatty acid (iso-C16:0) <=> AMP + fa6coa,Iso-C16:0 CoA Isohexadecanoyl-CoA + Diphosphate  (cytosol)
   Genes: g.29565.CDS.3334 or g.29565.CDS.5921 or g.29565.CDS.3707

86. fatty-acid--CoA ligase (ISO17), EC 6.2.1.3
   ATP + CoA + Fatty acid (Iso-C17:0) <=> AMP + fa11coa, Iso-C17:0 CoA Isoheptadecanoyl-CoA + Diphosphate  (cytosol)
   Genes: g.29565.CDS.3334 or g.29565.CDS.5921 or g.29565.CDS.3707

87. 3-hydroxyacyl-CoA dehydrogenase (acetoacetyl-CoA), EC 1.1.1.35
   Acetoacetyl-CoA + H+ + NADH <=> (S)-3-hydroxybutanoyl-CoA(4-) + NAD+  (cytosol)
   Genes: unknown gene and g.29565.CDS.1572

88. 3-hydroxyacyl-CoA dehydrogenase (3-oxohexanoyl-CoA), EC 1.1.1.35
   3-Oxohexanoyl-CoA + H+ + NADH <=> (S)-3-Hydroxyhexanoyl-CoA + NAD+  (cytosol)
   Genes: unknown gene and g.29565.CDS.1572

89. 3-hydroxyacyl-CoA dehydrogenase (3-oxooctanoyl-CoA), EC 1.1.1.35
   3-Oxooctanoyl-CoA + H+ + NADH <=> (S)-3-Hydroxyoctanoyl-CoA + NAD+  (cytosol)
   Genes: unknown gene and g.29565.CDS.1572

90. 3-hydroxyacyl-CoA dehydrogenase (3-oxodecanoyl-CoA), EC 1.1.1.35
   3-Oxodecanoyl-CoA + H+ + NADH <=> (S)-3-Hydroxydecanoyl-CoA + NAD+  (cytosol)
   Genes: unknown gene and g.29565.CDS.1572

91. 3-hydroxyacyl-CoA dehydrogenase (3-oxododecanoyl-CoA), EC 1.1.1.35
   3-Oxododecanoyl-CoA + H+ + NADH <=> (S)-3-Hydroxydodecanoyl-CoA + NAD+  (cytosol)
   Genes: unknown gene and g.29565.CDS.1572

92. 3-hydroxyacyl-CoA dehydrogenase (3-oxotetradecanoyl-CoA), EC 1.1.1.35
   3-Oxotetradecanoyl-CoA + H+ + NADH <=> (S)-3-Hydroxytetradecanoyl-CoA + NAD+  (cytosol)
   Genes: unknown gene and g.29565.CDS.1572

93. 3-hydroxyacyl-CoA dehydrogenase (3-oxohexadecanoyl-CoA), EC 1.1.1.35
   3-oxopalmitoyl-CoA(4-) + H+ + NADH <=> (S)-3-Hydroxyhexadecanoyl-CoA + NAD+  (cytosol)
   Genes: unknown gene and g.29565.CDS.1572

94. 3-hydroxyacyl-CoA dehydrogenase (2-Methylacetoacetyl-CoA), EC 1.1.1.35
   (2S,3S)-3-hydroxy-2-methylbutanoyl-CoA(4-) + NAD+ <=> 2-methylacetoacetyl-CoA(4-) + H+ + NADH  (cytosol)
   Genes: unknown gene and g.29565.CDS.1572

95. 3-hydroxyadipyl-CoA dehydrogenase (NADH), EC 1.1.1.35
   (3S)-3-Hydroxyadipyl-CoA + NAD+ => H+ + NADH + 3-Oxoadipyl-CoA  (cytosol)
   Genes: unknown gene and g.29565.CDS.1572

96. beta-ketoacyl-ACP synthase, EC 2.3.1.41
   Acetyl-ACP + H+ + Malonyl-[acyl-carrier protein] => acyl carrier protein + Acetoacetyl-ACP + CO2  (cytosol)
   Genes: g.29565.CDS.1563 and (g.29565.CDS.293 or g.29565.CDS.4173)

97. 3-oxoacyl-[acyl-carrier-protein] reductase (n-C4:0), EC 1.1.1.100
   Acetoacetyl-ACP + H+ + NADPH <=> (3R)-3-Hydroxyacyl-[acyl-carrier protein] + NADP+  (cytosol)
   Genes: g.29565.CDS.4296 or g.29565.CDS.4505 or g.29565.CDS.5465 or g.29565.CDS.5552 or g.29565.CDS.5031 or g.29565.CDS.1675 or g.29565.CDS.4562 or g.29565.CDS.77 or g.29565.CDS.137 or g.29565.CDS.5463 or g.29565.CDS.4021